Reactions with no subsystem in an organism or community that the file does not name (part 2 of 2)
Subsystem of Blautia_7 (cgj-tang/MAMBO_MCMC_run), a genome-scale metabolic model of an organism or community that the file does not name. It holds 302 reactions and 202 genes.

143. 15-methyl-3-hydroxy-hexa-decanoyl-ACP hydro-lyase, EC 4.2.1.0
   15-methyl-3-hydroxy-hexa-decanoyl-ACP <-> H2O + 15-methyl-trans-hexa-dec-2-enoyl-ACP  (cytosol_0)
   Genes: kb|g.2145.peg.128

144. 15-methyl-trans-hexa-dec-2-enoyl-ACP:NAD+ oxidoreductase (A-specific), EC 1.3.1.0
   NADH + H+ + 15-methyl-trans-hexa-dec-2-enoyl-ACP -> NAD + 15-methyl-hexa-decanoyl-ACP  (cytosol_0)
   Genes: unknown gene

145. Lysophospholipase L1 (2-acylglycerophosphotidate, n-C18:0) (periplasm), EC 3.1.1.5
   H2O + 1-octadecanoyl-sn-glycerol 3-phosphate <-> H+ + Glycerol-3-phosphate + ocdca  (cytosol_0)
   Genes: kb|g.2145.peg.1262

146. Phosphatidylglycerol synthase (n-C16:0), EC 2.7.8.5
   Glycerol-3-phosphate + CDP-1,2-dihexadecanoylglycerol <-> CMP + Phosphatidylglycerophosphate dihexadecanoyl  (cytosol_0)
   Genes: (kb|g.2145.peg.1859) or (kb|g.2145.peg.2388)

147. Phosphatidylglycerol synthase (n-C18:1), EC 2.7.8.5
   Glycerol-3-phosphate + CDP-1,2-dioctadec-11-enoylglycerol <-> CMP + Phosphatidylglycerophosphate dioctadec-11-enoyl  (cytosol_0)
   Genes: (kb|g.2145.peg.1859) or (kb|g.2145.peg.2388)

148. Lysophospholipase L2 (2-acylglycerophosphotidate, n-C12:0), EC 3.1.1.5
   H2O + 2-dodecanoyl-sn-glycerol 3-phosphate <-> H+ + Glycerol-3-phosphate + ddca  (cytosol_0)
   Genes: kb|g.2145.peg.1262

149. Lysophospholipase L1 (2-acylglycerophosphotidate, n-C16:0) (periplasm), EC 3.1.1.5
   H2O + 1-hexadecanoyl-sn-glycerol 3-phosphate <-> H+ + Glycerol-3-phosphate + Palmitate  (cytosol_0)
   Genes: kb|g.2145.peg.1262

150. Lysophospholipase L2 (2-acylglycerophosphotidate, n-C16:1), EC 3.1.1.5
   H2O + 2-hexadec-9-enoyl-sn-glycerol 3-phosphate <-> H+ + Glycerol-3-phosphate + hexadecenoate  (cytosol_0)
   Genes: kb|g.2145.peg.1262

151. Lysophospholipase L1 (2-acylglycerophosphotidate, n-C18:1) (periplasm), EC 3.1.1.5
   H2O + 1-octadec-11-enoyl-sn-glycerol 3-phosphate <-> H+ + Glycerol-3-phosphate + octadecenoate  (cytosol_0)
   Genes: kb|g.2145.peg.1262

152. Phosphatidylglycerol synthase (n-C14:1), EC 2.7.8.5
   Glycerol-3-phosphate + CDP-1,2-ditetradec-7-enoylglycerol <-> CMP + Phosphatidylglycerophosphate ditetradec-7-enoyl  (cytosol_0)
   Genes: (kb|g.2145.peg.1859) or (kb|g.2145.peg.2388)

153. glycerol-3-phosphate acyltransferase (C18:1), EC 2.3.1.15
   Glycerol-3-phosphate + Octadecenoyl-ACP -> ACP + 1-octadec-11-enoyl-sn-glycerol 3-phosphate  (cytosol_0)
   Genes: ((kb|g.2145.peg.739) or (kb|g.2145.peg.2220)) and (kb|g.2145.peg.791)

154. 1-octadec-7-enoyl-sn-glycerol 3-phosphate O-acyltransferase (n-C18:1), EC 2.3.1.51
   Octadecenoyl-ACP + 1-octadec-11-enoyl-sn-glycerol 3-phosphate -> ACP + 1,2-dioctadec-11-enoyl-sn-glycerol 3-phosphate  (cytosol_0)
   Genes: kb|g.2145.peg.1908

155. CDP-diacylglycerol synthetase (n-C18:1), EC 2.7.7.41
   CTP + 1,2-dioctadec-11-enoyl-sn-glycerol 3-phosphate <-> PPi + CDP-1,2-dioctadec-11-enoylglycerol  (cytosol_0)
   Genes: kb|g.2145.peg.29

156. glycerol-3-phosphate acyltransferase (C14:0), EC 2.3.1.15
   Glycerol-3-phosphate + Myristoyl-ACP -> ACP + 1-tetradecanoyl-sn-glycerol 3-phosphate  (cytosol_0)
   Genes: ((kb|g.2145.peg.739) or (kb|g.2145.peg.2220)) and (kb|g.2145.peg.791)

157. 1-tetradecanoyl-sn-glycerol 3-phosphate O-acyltransferase (n-C14:0), EC 2.3.1.51
   Myristoyl-ACP + 1-tetradecanoyl-sn-glycerol 3-phosphate -> ACP + 1,2-ditetradecanoyl-sn-glycerol 3-phosphate  (cytosol_0)
   Genes: kb|g.2145.peg.1908

158. Lysophospholipase L2 (2-acylglycerophosphotidate, n-C14:0), EC 3.1.1.5
   H2O + 2-tetradecanoyl-sn-glycerol 3-phosphate <-> H+ + Glycerol-3-phosphate + Myristic acid  (cytosol_0)
   Genes: kb|g.2145.peg.1262

159. Phosphatidylglycerol synthase (n-C12:0), EC 2.7.8.5
   Glycerol-3-phosphate + CDP-1,2-didodecanoylglycerol <-> CMP + Phosphatidylglycerophosphate didodecanoyl  (cytosol_0)
   Genes: (kb|g.2145.peg.1859) or (kb|g.2145.peg.2388)

160. Lysophospholipase L1 (2-acylglycerophosphotidate, n-C12:0) (periplasm), EC 3.1.1.5
   H2O + 1-dodecanoyl-sn-glycerol 3-phosphate <-> H+ + Glycerol-3-phosphate + ddca  (cytosol_0)
   Genes: kb|g.2145.peg.1262

161. Lysophospholipase L2 (2-acylglycerophosphotidate, n-C16:0), EC 3.1.1.5
   H2O + 2-hexadecanoyl-sn-glycerol 3-phosphate <-> H+ + Glycerol-3-phosphate + Palmitate  (cytosol_0)
   Genes: kb|g.2145.peg.1262

162. glycerol-3-phosphate acyltransferase (C14:1), EC 2.3.1.15
   Glycerol-3-phosphate + Tetradecenoyl-ACP -> ACP + 1-tetradec-7-enoyl-sn-glycerol 3-phosphate  (cytosol_0)
   Genes: ((kb|g.2145.peg.739) or (kb|g.2145.peg.2220)) and (kb|g.2145.peg.791)

163. 1-tetradec-7-enoyl-sn-glycerol 3-phosphate O-acyltransferase (n-C14:1), EC 2.3.1.51
   Tetradecenoyl-ACP + 1-tetradec-7-enoyl-sn-glycerol 3-phosphate -> ACP + 1,2-ditetradec-7-enoyl-sn-glycerol 3-phosphate  (cytosol_0)
   Genes: kb|g.2145.peg.1908

164. CDP-diacylglycerol synthetase (n-C14:1), EC 2.7.7.41
   CTP + 1,2-ditetradec-7-enoyl-sn-glycerol 3-phosphate <-> PPi + CDP-1,2-ditetradec-7-enoylglycerol  (cytosol_0)
   Genes: kb|g.2145.peg.29

165. Lysophospholipase L1 (2-acylglycerophosphotidate, n-C14:1) (periplasm), EC 3.1.1.5
   H2O + 1-tetradec-7-enoyl-sn-glycerol 3-phosphate -> H+ + Glycerol-3-phosphate + tetradecenoate  (cytosol_0)
   Genes: kb|g.2145.peg.1262

166. glycerol-3-phosphate acyltransferase (C12:0), EC 2.3.1.15
   Glycerol-3-phosphate + Dodecanoyl-ACP -> ACP + 1-dodecanoyl-sn-glycerol 3-phosphate  (cytosol_0)
   Genes: ((kb|g.2145.peg.739) or (kb|g.2145.peg.2220)) and (kb|g.2145.peg.791)

167. 1-tetradecanoyl-sn-glycerol 3-phosphate O-acyltransferase (n-C12:0), EC 2.3.1.51
   Dodecanoyl-ACP + 1-dodecanoyl-sn-glycerol 3-phosphate -> ACP + 1,2-didodecanoyl-sn-glycerol 3-phosphate  (cytosol_0)
   Genes: kb|g.2145.peg.1908

168. CDP-diacylglycerol synthetase (n-C12:0), EC 2.7.7.41
   CTP + 1,2-didodecanoyl-sn-glycerol 3-phosphate <-> PPi + CDP-1,2-didodecanoylglycerol  (cytosol_0)
   Genes: kb|g.2145.peg.29

169. Phosphatidylglycerol synthase (n-C16:1), EC 2.7.8.5
   Glycerol-3-phosphate + CDP-1,2-dihexadec-9-enoylglycerol <-> CMP + Phosphatidylglycerophosphate dihexadec-9-enoyl  (cytosol_0)
   Genes: (kb|g.2145.peg.1859) or (kb|g.2145.peg.2388)

170. palmitoyl-glycerol-3-phosphate O-acyltransferase, EC 2.3.1.15
   Glycerol-3-phosphate + Palmitoyl-CoA -> CoA + 1-hexadecanoyl-sn-glycerol 3-phosphate  (cytosol_0)
   Genes: ((kb|g.2145.peg.739) or (kb|g.2145.peg.2220)) and (kb|g.2145.peg.791)

171. palmitoyl-1-acylglycerol-3-phosphate O-acyltransferase, EC 2.3.1.51
   Palmitoyl-CoA + 1-hexadecanoyl-sn-glycerol 3-phosphate -> CoA + 1,2-dihexadecanoyl-sn-glycerol 3-phosphate  (cytosol_0)
   Genes: kb|g.2145.peg.1908

172. CDP-diacylglycerol synthetase (n-C16:0), EC 2.7.7.41
   CTP + 1,2-dihexadecanoyl-sn-glycerol 3-phosphate <-> PPi + CDP-1,2-dihexadecanoylglycerol  (cytosol_0)
   Genes: kb|g.2145.peg.29

173. 1-hexadecanoyl-sn-glycerol 3-phosphate O-acyltransferase (n-C16:0), EC 2.3.1.51
   Palmitoyl-ACP + 1-hexadecanoyl-sn-glycerol 3-phosphate -> ACP + 1,2-dihexadecanoyl-sn-glycerol 3-phosphate  (cytosol_0)
   Genes: kb|g.2145.peg.1908

174. glycerol-3-phosphate acyltransferase (C16:1), EC 2.3.1.15
   Glycerol-3-phosphate + Hexadecenoyl-ACP -> ACP + 1-hexadec-9-enoyl-sn-glycerol 3-phosphate  (cytosol_0)
   Genes: ((kb|g.2145.peg.739) or (kb|g.2145.peg.2220)) and (kb|g.2145.peg.791)

175. 1-hexadec-7-enoyl-sn-glycerol 3-phosphate O-acyltransferase (n-C16:1), EC 2.3.1.51
   Hexadecenoyl-ACP + 1-hexadec-9-enoyl-sn-glycerol 3-phosphate -> ACP + 1,2-dihexadec-9-enoyl-sn-glycerol 3-phosphate  (cytosol_0)
   Genes: kb|g.2145.peg.1908

176. CDP-diacylglycerol synthetase (n-C16:1), EC 2.7.7.41
   CTP + 1,2-dihexadec-9-enoyl-sn-glycerol 3-phosphate <-> PPi + CDP-1,2-dihexadec-9-enoylglycerol  (cytosol_0)
   Genes: kb|g.2145.peg.29

177. Lysophospholipase L1 (2-acylglycerophosphoethanolamine, n-C14:1) (periplasm), EC 3.1.1.5
   H2O + 1-Acyl-sn-glycero-3-phosphoethanolamine tetradec-7-enoyl <-> H+ + Glycerophosphoethanolamine + tetradecenoate  (cytosol_0)
   Genes: kb|g.2145.peg.1262

178. Lysophospholipase L1 (2-acylglycerophosphoethanolamine, n-C16:1) (periplasm), EC 3.1.1.5
   H2O + 1-Acyl-sn-glycero-3-phosphoethanolamine hexadec-9-enoyl <-> H+ + Glycerophosphoethanolamine + hexadecenoate  (cytosol_0)
   Genes: kb|g.2145.peg.1262

179. Lysophospholipase L1 (2-acylglycerophosphoethanolamine, n-C18:1) (periplasm), EC 3.1.1.5
   H2O + L-2-Lysophosphatidylethanolamine <-> H+ + Glycerophosphoethanolamine + octadecenoate  (cytosol_0)
   Genes: kb|g.2145.peg.1262

180. Lysophospholipase L2 (2-acylglycerophosphoethanolamine, n-C18:1), EC 3.1.1.5
   H2O + 2-Acyl-sn-glycero-3-phosphoethanolamine octadec-11-enoyl <-> H+ + Glycerophosphoethanolamine + octadecenoate  (cytosol_0)
   Genes: kb|g.2145.peg.1262

181. Lysophospholipase L1 (2-acylglycerophosphoethanolamine, n-C12:0) (periplasm), EC 3.1.1.5
   H2O + 1-Acyl-sn-glycero-3-phosphoethanolamine dodecanoyl <-> H+ + Glycerophosphoethanolamine + ddca  (cytosol_0)
   Genes: kb|g.2145.peg.1262

182. Lysophospholipase L1 (2-acylglycerophosphoethanolamine, n-C16:0) (periplasm), EC 3.1.1.5
   H2O + 1-Acyl-sn-glycero-3-phosphoethanolamine hexadecanoyl <-> H+ + Palmitate + Glycerophosphoethanolamine  (cytosol_0)
   Genes: kb|g.2145.peg.1262

183. Lysophospholipase L2 (2-acylglycerophosphoethanolamine, n-C16:0), EC 3.1.1.5
   H2O + 2-Acyl-sn-glycero-3-phosphoethanolamine (n-C16:0) <-> H+ + Palmitate + Glycerophosphoethanolamine  (cytosol_0)
   Genes: kb|g.2145.peg.1262

184. Lysophospholipase L2 (2-acylglycerophosphoglycerol, n-C16:0), EC 3.1.1.5
   H2O + 2-Acyl-sn-glycero-3-phosphoglycerol hexadecanoyl <-> H+ + Palmitate + Glycerophosphoglycerol  (cytosol_0)
   Genes: kb|g.2145.peg.1262

185. Lysophospholipase L1 (2-acylglycerophosphoglycerol, n-C16:0) (periplasm), EC 3.1.1.5
   H2O + 1-Acyl-sn-glycero-3-phosphoglycerol hexadecanoyl <-> H+ + Palmitate + Glycerophosphoglycerol  (cytosol_0)
   Genes: kb|g.2145.peg.1262

186. Lysophospholipase L1 (2-acylglycerophosphoglycerol, n-C18:0) (periplasm), EC 3.1.1.5
   H2O + 1-Acyl-sn-glycero-3-phosphoglycerol octadecanoyl <-> H+ + ocdca + Glycerophosphoglycerol  (cytosol_0)
   Genes: kb|g.2145.peg.1262

187. Lysophospholipase L2 (2-acylglycerophosphoglycerol, n-C18:0), EC 3.1.1.5
   H2O + 2-Acyl-sn-glycero-3-phosphoglycerol octadecanoyl <-> H+ + ocdca + Glycerophosphoglycerol  (cytosol_0)
   Genes: kb|g.2145.peg.1262

188. Lysophospholipase L2 (2-acylglycerophosphoethanolamine, n-C18:0), EC 3.1.1.5
   H2O + 2-Acyl-sn-glycero-3-phosphoethanolamine (n-C18:0) <-> H+ + Glycerophosphoethanolamine + ocdca  (cytosol_0)
   Genes: kb|g.2145.peg.1262

189. Lysophospholipase L2 (2-acylglycerophosphoethanolamine, n-C12:0), EC 3.1.1.5
   H2O + 2-Acyl-sn-glycero-3-phosphoethanolamine dodecanoyl <-> H+ + Glycerophosphoethanolamine + ddca  (cytosol_0)
   Genes: kb|g.2145.peg.1262

190. Lysophospholipase L2 (2-acylglycerophosphoethanolamine, n-C16:1), EC 3.1.1.5
   H2O + 2-Acyl-sn-glycero-3-phosphoethanolamine hexadec-9-enoyl <-> H+ + Glycerophosphoethanolamine + hexadecenoate  (cytosol_0)
   Genes: kb|g.2145.peg.1262

191. Lysophospholipase L1 (2-acylglycerophosphoethanolamine, n-C14:0) (periplasm), EC 3.1.1.5
   H2O + 1-Acyl-sn-glycero-3-phosphoethanolamine tetradecanoyl <-> H+ + Glycerophosphoethanolamine + Myristic acid  (cytosol_0)
   Genes: kb|g.2145.peg.1262

192. Lysophospholipase L2 (2-acylglycerophosphoethanolamine, n-C14:0), EC 3.1.1.5
   H2O + 2-Acyl-sn-glycero-3-phosphoethanolamine tetradecanoyl <-> H+ + Glycerophosphoethanolamine + Myristic acid  (cytosol_0)
   Genes: kb|g.2145.peg.1262

193. Lysophospholipase L1 (2-acylglycerophosphoglycerol, n-C14:0) (periplasm), EC 3.1.1.5
   H2O + 1-Acyl-sn-glycero-3-phosphoglycerol tetradecanoyl <-> H+ + Glycerophosphoglycerol + Myristic acid  (cytosol_0)
   Genes: kb|g.2145.peg.1262

194. Lysophospholipase L1 (2-acylglycerophosphoglycerol, n-C12:0) (periplasm), EC 3.1.1.5
   H2O + 1-Acyl-sn-glycero-3-phosphoglycerol dodecanoyl <-> H+ + ddca + Glycerophosphoglycerol  (cytosol_0)
   Genes: kb|g.2145.peg.1262

195. Lysophospholipase L2 (2-acylglycerophosphoglycerol, n-C12:0), EC 3.1.1.5
   H2O + 2-Acyl-sn-glycero-3-phosphoglycerol dodecanoyl <-> H+ + ddca + Glycerophosphoglycerol  (cytosol_0)
   Genes: kb|g.2145.peg.1262

196. Lysophospholipase L2 (2-acylglycerophosphoglycerol, n-C16:1), EC 3.1.1.5
   H2O + 2-Acyl-sn-glycero-3-phosphoglycerol hexadec-9-enoyl <-> H+ + Glycerophosphoglycerol + hexadecenoate  (cytosol_0)
   Genes: kb|g.2145.peg.1262

197. Lysophospholipase L2 (2-acylglycerophosphoglycerol, n-C14:0), EC 3.1.1.5
   H2O + 2-Acyl-sn-glycero-3-phosphoglycerol tetradecanoyl <-> H+ + Glycerophosphoglycerol + Myristic acid  (cytosol_0)
   Genes: kb|g.2145.peg.1262

198. Phospholipase A1 (phosphatidylethanolamine, n-C18:0) (periplasm), EC 3.1.1.32
   H+ + ocdca + 2-Acyl-sn-glycero-3-phosphoethanolamine (n-C18:0) -> H2O + phosphatidylethanolamine dioctadecanoyl  (cytosol_0)
   Genes: unknown gene

199. 1-octadecanoyl-sn-glycerol 3-phosphate O-acyltransferase (n-C18:0), EC 2.3.1.51
   Octadecanoyl-ACP + 1-octadecanoyl-sn-glycerol 3-phosphate -> ACP + 1,2-dioctadecanoyl-sn-glycerol 3-phosphate  (cytosol_0)
   Genes: kb|g.2145.peg.1908

200. 4-methyl-3-oxo-pentanoyl-ACP:NADP+ oxidoreductase, EC 1.1.1.0
   NADPH + H+ + 4-methyl-3-oxo-pentanoyl-ACP <-> NADP + 4-methyl-3-hydroxy-pentanoyl-ACP  (cytosol_0)
   Genes: (kb|g.2145.peg.2554) or (kb|g.2145.peg.326) or (kb|g.2145.peg.1139)

201. 4-methyl-3-hydroxy-pentanoyl-ACP hydro-lyase, EC 4.2.1.0
   4-methyl-3-hydroxy-pentanoyl-ACP <-> H2O + 4-methyl-trans-pent-2-enoyl-ACP  (cytosol_0)
   Genes: kb|g.2145.peg.128

202. aminopeptidase
   H2O + H+ + met-L-ala-L <-> L-Alanine + L-Methionine  (cytosol_0)
   Genes: ((kb|g.2145.peg.1961) or (kb|g.2145.peg.101)) or (kb|g.2145.peg.2515)

203. aminopeptidase
   H2O + ala-L-Thr-L <-> L-Alanine + L-Threonine  (cytosol_0)
   Genes: (kb|g.2145.peg.2515) or ((kb|g.2145.peg.1961) or (kb|g.2145.peg.101))

204. aminopeptidase
   H2O + ala-L-glu-L <-> L-Glutamate + L-Alanine  (cytosol_0)
   Genes: (kb|g.2145.peg.2515) or ((kb|g.2145.peg.1961) or (kb|g.2145.peg.101))

205. aminopeptidase
   H2O + gly-glu-L <-> L-Glutamate + Glycine  (cytosol_0)
   Genes: (kb|g.2145.peg.2515) or ((kb|g.2145.peg.1961) or (kb|g.2145.peg.101))

206. Hydrogenobyrinate  <=> Hydrogenobyrinate a,c diamide
   H2O + 2 ATP + 2 L-Glutamine + Hydrogenobyrinate <-> 2 ADP + PPi + 2 L-Glutamate + Hydrogenobyrinate diamide  (cytosol_0)
   Genes: kb|g.2145.peg.217

207. 4-Hydroxy-L-glutamate:2-oxoglutarate aminotransferase, EC 2.6.1.23
   2-Oxoglutarate + 4-Hydroxy-L-glutamate <-> L-Glutamate + 4-Hydroxy-2-oxoglutarate  (cytosol_0)
   Genes: (kb|g.2145.peg.1609) or (kb|g.2145.peg.1522)

208. 10-Formyltetrahydrofolate:L-glutamate ligase (ADP-forming), EC 6.3.2.12, 6.3.2.17
   ATP + L-Glutamate + 10-Formyltetrahydrofolate -> ADP + Phosphate + H+ + 10-Formyl-THF-L-glutamate  (cytosol_0)
   Genes: ((kb|g.2145.peg.2791) or (kb|g.2145.peg.602)) and ((kb|g.2145.peg.2791) or (kb|g.2145.peg.602))

209. aminopeptidase, EC 3.4.13.18
   H2O + gly-asp-L <-> Glycine + L-Aspartate  (cytosol_0)
   Genes: (kb|g.2145.peg.2515) or ((kb|g.2145.peg.1961) or (kb|g.2145.peg.101))

210. Gly-Cys aminopeptidase, EC 3.4.11.2
   H2O + Gly-Cys <-> Glycine + L-Cysteine  (cytosol_0)
   Genes: (kb|g.2145.peg.2515) or ((kb|g.2145.peg.1961) or (kb|g.2145.peg.101))

211. aminopeptidase
   H2O + gly-asn-L <-> Glycine + L-Asparagine  (cytosol_0)
   Genes: (kb|g.2145.peg.2515) or ((kb|g.2145.peg.1961) or (kb|g.2145.peg.101))

212. Gly-Leu aminopeptidase, EC 3.4.11.2
   H2O + Gly-Leu <-> Glycine + L-Leucine  (cytosol_0)
   Genes: (kb|g.2145.peg.2515) or ((kb|g.2145.peg.1961) or (kb|g.2145.peg.101))

213. aminopeptidase, EC 3.4.13.18
   H2O + L-alanylglycine <-> Glycine + L-Alanine  (cytosol_0)
   Genes: (kb|g.2145.peg.2515) or ((kb|g.2145.peg.1961) or (kb|g.2145.peg.101))

214. aminopeptidase, EC 3.4.13.18
   H2O + Gly-Gln <-> Glycine + L-Glutamine  (cytosol_0)
   Genes: (kb|g.2145.peg.2515) or ((kb|g.2145.peg.1961) or (kb|g.2145.peg.101))

215. Gly-Phe aminopeptidase, EC 3.4.11.2
   H2O + Gly-Phe <-> Glycine + L-Phenylalanine  (cytosol_0)
   Genes: (kb|g.2145.peg.2515) or ((kb|g.2145.peg.1961) or (kb|g.2145.peg.101))

216. Gly-Try aminopeptidase, EC 3.4.11.2
   H2O + Gly-Tyr <-> Glycine + L-Tyrosine  (cytosol_0)
   Genes: (kb|g.2145.peg.2515) or ((kb|g.2145.peg.1961) or (kb|g.2145.peg.101))

217. aminopeptidase, EC 3.4.13.18
   H2O + Gly-Met <-> Glycine + L-Methionine  (cytosol_0)
   Genes: (kb|g.2145.peg.2515) or ((kb|g.2145.peg.1961) or (kb|g.2145.peg.101))

218. thiazole phosphate synthesis
   ATP + L-Tyrosine + L-Cysteine + 1-deoxy-D-xylulose5-phosphate -> H2O + CO2 + PPi + AMP + L-Alanine + 4-Methyl-5--2-phosphoethyl-thiazole + 4-Hydroxy-benzylalcohol  (cytosol_0)
   Genes: (kb|g.2145.peg.1231) and (kb|g.2145.peg.1394) and ((kb|g.2145.peg.404) or (kb|g.2145.peg.812)) and (kb|g.2145.peg.1803) and (kb|g.2145.peg.477) and (kb|g.2145.peg.1128)

219. aminopeptidase, EC 3.4.13.18
   H2O + ala-L-asp-L <-> L-Alanine + L-Aspartate  (cytosol_0)
   Genes: (kb|g.2145.peg.2515) or ((kb|g.2145.peg.1961) or (kb|g.2145.peg.101))

220. aminopeptidase, EC 3.4.13.18
   H2O + Ala-His <-> L-Alanine + L-Histidine  (cytosol_0)
   Genes: (kb|g.2145.peg.2515) or ((kb|g.2145.peg.1961) or (kb|g.2145.peg.101))

221. aminopeptidase, EC 3.4.13.18
   H2O + Ala-Gln <-> L-Alanine + L-Glutamine  (cytosol_0)
   Genes: (kb|g.2145.peg.2515) or ((kb|g.2145.peg.1961) or (kb|g.2145.peg.101))

222. Lactose galactohydrolase, EC 3.2.1.108, 3.2.1.23
   H2O + LACT <-> D-Glucose + Galactose  (cytosol_0)
   Genes: (kb|g.2145.peg.1988) or (kb|g.2145.peg.1795) or (kb|g.2145.peg.1830) or (kb|g.2145.peg.202) or (kb|g.2145.peg.939) or (kb|g.2145.peg.1364)

223. Maltodextrin glucosidase (maltopentaose)
   H2O + Maltopentaose <-> D-Glucose + Maltotetraose  (cytosol_0)
   Genes: kb|g.2145.peg.842

224. Maltodextrin glucosidase (maltohexaose)
   H2O + Maltohexaose <-> D-Glucose + Maltopentaose  (cytosol_0)
   Genes: kb|g.2145.peg.842

225. Amylomaltase (maltohexaose), EC 2.4.1.25
   Maltose + Maltohexaose <-> D-Glucose + Maltoheptaose  (cytosol_0)
   Genes: kb|g.2145.peg.1351

226. beta-glucosidase (methyl-alpha-D-glucoside), EC 3.2.1.21
   H2O + alpha-Methyl-D-glucoside <-> D-Glucose + Methanol  (cytosol_0)
   Genes: (kb|g.2145.peg.301) or (kb|g.2145.peg.1430) or (kb|g.2145.peg.312)

227. Maltodextrin glucosidase (maltoheptaose)
   H2O + Maltoheptaose <-> D-Glucose + Maltohexaose  (cytosol_0)
   Genes: kb|g.2145.peg.842

228. beta-glucosidase, EC 3.2.1.21
   H2O + beta-Methylglucoside <-> D-Glucose + Methanol  (cytosol_0)
   Genes: (kb|g.2145.peg.301) or (kb|g.2145.peg.1430) or (kb|g.2145.peg.312)

229. Maltodextrin glucosidase (maltotetraose)
   H2O + Maltotetraose <-> D-Glucose + Amylotriose  (cytosol_0)
   Genes: kb|g.2145.peg.842

230. NCAIR synthetase and NCAIR mutase
   ATP + H2CO3 + AIR -> ADP + Phosphate + H+ + 5'-Phosphoribosyl-4-carboxy-5-aminoimidazole  (cytosol_0)
   Genes: (kb|g.2145.peg.0) and unknown gene

231. 3-Oxooctodecanoyl-ACP:malonyl-[acyl-carrier-protein] C-acyltransferase (decarboxylating), EC 2.3.1.0
   H+ + hexadecanoyl-acp + Malonyl-acyl-carrierprotein- -> CO2 + ACP + 3-Oxooctodecanoyl-ACP  (cytosol_0)
   Genes: (kb|g.2145.peg.1331) and (kb|g.2145.peg.281)

232. 3-Hydroxyoctodecanoyl-ACP:NADP+ oxidoreductase, EC 1.1.1.0
   NADPH + H+ + 3-Oxooctodecanoyl-ACP <-> NADP + 3-Hydroxyoctodecanoyl-ACP  (cytosol_0)
   Genes: (kb|g.2145.peg.2554) or (kb|g.2145.peg.326) or (kb|g.2145.peg.1139)

233. trans-Octodec-2-enoyl-ACP hydro-lyase, EC 4.2.1.0
   3-Hydroxyoctodecanoyl-ACP <-> H2O + trans-Octodec-2-enoyl-ACP  (cytosol_0)
   Genes: kb|g.2145.peg.128

234. D-Glucose-6-phosphate ketol-isomerase, EC 5.3.1.9
   D-glucose-6-phosphate <-> D-fructose-6-phosphate  (cytosol_0)
   Genes: (kb|g.2145.peg.1564) or (kb|g.2145.peg.549) or (kb|g.2145.peg.1824)

235. D-Mannose-6-phosphate ketol-isomerase, EC 5.3.1.8
   D-mannose-6-phosphate <-> D-fructose-6-phosphate  (cytosol_0)
   Genes: kb|g.2145.peg.1038

236. ATP:D-fructose 6-phosphotransferase, EC 2.7.1.1, 2.7.1.4
   ATP + D-Fructose <-> ADP + D-fructose-6-phosphate  (cytosol_0)
   Genes: (kb|g.2145.peg.1434) or (kb|g.2145.peg.10)

237. NAD kinase (dTTP), EC 2.7.1.23
   NAD + TTP <-> NADP + dTDP  (cytosol_0)
   Genes: kb|g.2145.peg.978

238. cysteine synthase (Thiosulfate), EC 2.5.1.47, 2.5.1.49
   H2S2O3 + O-Acetyl-L-serine + trdrd -> Acetate + Sulfite + L-Cysteine + trdox  (cytosol_0)
   Genes: kb|g.2145.peg.1280

239. Citrate oxaloacetate-lyase ((pro-3S)-CH2COO- -->acetate), EC 4.1.3.6
   Citrate <-> Acetate + Oxaloacetate  (cytosol_0)
   Genes: (kb|g.2145.peg.2812) or (kb|g.2145.peg.2582) or (kb|g.2145.peg.2422)

240. Lysophospholipase L2 (2-acylglycerophosphoethanolamine, n-C14:1), EC 3.1.1.5
   H2O + 2-Acyl-sn-glycero-3-phosphoethanolamine tetradec-7-enoyl -> H+ + Glycerophosphoethanolamine + tetradecenoate  (cytosol_0)
   Genes: kb|g.2145.peg.1262

241. Undecaprenyl-diphospho-N-acetylmuramoyl-(N-acetylglucosamine)-, EC 6.3.1.2
   ATP + NH3 + Undecaprenyl-diphospho-N-acetylmuramoyl--N-acetylglucosamine-L-ala-D-glu-meso-2-6-diaminopimeloyl-D-ala-D-ala -> ADP + Phosphate + H+ + Undecaprenyl-diphospho-N-acetylmuramoyl-(N-acetylglucosamine)-L-alanyl-D-glutaminyl-meso-2,6-diaminopimeloyl-D-alanyl-D-alanine  (cytosol_0)
   Genes: kb|g.2145.peg.2148

242. Protein biosynthesis
   -> Protein biosynthesis  (cytosol_0)
   Genes: (kb|g.2145.peg.1754) and (kb|g.2145.peg.654) and (kb|g.2145.peg.60) and (kb|g.2145.peg.87) and (kb|g.2145.peg.758) and (kb|g.2145.peg.2888) and (kb|g.2145.peg.1405) and (kb|g.2145.peg.483) and (kb|g.2145.peg.660) and (kb|g.2145.peg.930) and (kb|g.2145.peg.554) and (kb|g.2145.peg.1566) and (kb|g.2145.peg.136) and (kb|g.2145.peg.1044) and (kb|g.2145.peg.2200) and (kb|g.2145.peg.205) and (kb|g.2145.peg.1217) and (kb|g.2145.peg.608) and (kb|g.2145.peg.2491) and (kb|g.2145.peg.1212) and (kb|g.2145.peg.2820) and (kb|g.2145.peg.825) and (kb|g.2145.peg.2298) and unknown gene and (kb|g.2145.peg.2366) and (kb|g.2145.peg.2381) and (kb|g.2145.peg.399) and (kb|g.2145.peg.118) and (kb|g.2145.peg.1001) and (kb|g.2145.peg.1077) and (kb|g.2145.peg.276) and (kb|g.2145.peg.1102) and (kb|g.2145.peg.1232) and (kb|g.2145.peg.1047) and (kb|g.2145.peg.2503) and (kb|g.2145.peg.1524) and (kb|g.2145.peg.1083) and (kb|g.2145.peg.251) and (kb|g.2145.peg.1023) and (kb|g.2145.peg.688) and (kb|g.2145.peg.561) and (kb|g.2145.peg.2340) and unknown gene and (kb|g.2145.peg.2654) and (kb|g.2145.peg.959) and (kb|g.2145.peg.256) and (kb|g.2145.peg.1182) and (kb|g.2145.peg.1087) and (kb|g.2145.peg.1990) and (kb|g.2145.peg.420) and (kb|g.2145.peg.642) and (kb|g.2145.peg.130) and unknown gene and (kb|g.2145.peg.505) and (kb|g.2145.peg.1963) and (kb|g.2145.peg.2904) and (kb|g.2145.peg.347) and unknown gene and (kb|g.2145.peg.649) and (kb|g.2145.peg.1834) and (kb|g.2145.peg.6) and (kb|g.2145.peg.1147) and (kb|g.2145.peg.265) and (kb|g.2145.peg.784) and (kb|g.2145.peg.2243) and unknown gene and (kb|g.2145.peg.941) and (kb|g.2145.peg.2150) and (kb|g.2145.peg.1153) and (kb|g.2145.peg.1837) and (kb|g.2145.peg.346) and (kb|g.2145.peg.333) and (kb|g.2145.peg.222) and (kb|g.2145.peg.1590) and (kb|g.2145.peg.26) and (kb|g.2145.peg.92) and (kb|g.2145.peg.81)

243. DNA replication
   -> DNA replication  (cytosol_0)
   Genes: ((kb|g.2145.peg.1776) or (kb|g.2145.peg.1244)) and ((kb|g.2145.peg.1072) or (kb|g.2145.peg.1949)) and ((kb|g.2145.peg.568) or (kb|g.2145.peg.1511) or (kb|g.2145.peg.1456) or (kb|g.2145.peg.431) or (kb|g.2145.peg.1574)) and (kb|g.2145.peg.1354) and (kb|g.2145.peg.2021) and (kb|g.2145.peg.2348) and ((kb|g.2145.peg.226) or (kb|g.2145.peg.1668) or (kb|g.2145.peg.986) or (kb|g.2145.peg.2189)) and (kb|g.2145.peg.655) and ((kb|g.2145.peg.2549) or (kb|g.2145.peg.2641) or (kb|g.2145.peg.2695)) and (kb|g.2145.peg.2909) and unknown gene and (kb|g.2145.peg.1956) and (kb|g.2145.peg.2076) and unknown gene and (kb|g.2145.peg.298) and (kb|g.2145.peg.1402) and (kb|g.2145.peg.1316) and ((kb|g.2145.peg.2657) or (kb|g.2145.peg.1375)) and (kb|g.2145.peg.1983) and (kb|g.2145.peg.324) and (kb|g.2145.peg.2667) and ((kb|g.2145.peg.1264) or (kb|g.2145.peg.456) or (kb|g.2145.peg.2265)) and unknown gene

244. Lysophospholipase L2 (2-acylglycerophosphoglycerol, n-C14:1), EC 3.1.1.5
   H2O + 2-Acyl-sn-glycero-3-phosphoglycerol tetradec-7-enoyl -> H+ + Glycerophosphoglycerol + tetradecenoate  (cytosol_0)
   Genes: kb|g.2145.peg.1262

245. 6-methyl-heptanoyl-ACP:malonyl-[acyl-carrier-protein] C-acyltransferase (decarboxylating), EC 2.3.1.0
   H+ + Malonyl-acyl-carrierprotein- + 6-methyl-heptanoyl-ACP -> CO2 + ACP + 8-methyl-3-oxo-nonanoyl-ACP  (cytosol_0)
   Genes: (kb|g.2145.peg.1331) and (kb|g.2145.peg.281)

246. 8-methyl-3-oxo-nonanoyl-ACP:NADP+ oxidoreductase, EC 1.1.1.0
   NADPH + H+ + 8-methyl-3-oxo-nonanoyl-ACP <-> NADP + 8-methyl-3-hydroxy-nonanoyl-ACP  (cytosol_0)
   Genes: (kb|g.2145.peg.2554) or (kb|g.2145.peg.326) or (kb|g.2145.peg.1139)

247. 8-methyl-3-hydroxy-nonanoyl-ACP hydro-lyase, EC 4.2.1.0
   8-methyl-3-hydroxy-nonanoyl-ACP <-> H2O + 8-methyl-trans-non-2-enoyl-ACP  (cytosol_0)
   Genes: kb|g.2145.peg.128

248. Lysophospholipase L1 (2-acylglycerophosphoethanolamine, n-C18:0) (periplasm), EC 3.1.1.5
   H2O + H+ + L-2-Lysophosphatidylethanolamine -> Glycerophosphoethanolamine + ocdca  (cytosol_0)
   Genes: kb|g.2145.peg.1262

249. 8-methyl-nonanoyl-ACP:malonyl-[acyl-carrier-protein] C-acyltransferase (decarboxylating), EC 2.3.1.0
   H+ + Malonyl-acyl-carrierprotein- + 8-methyl-nonanoyl-ACP -> CO2 + ACP + 10-methyl-3-oxo-undecanoyl-ACP  (cytosol_0)
   Genes: (kb|g.2145.peg.1331) and (kb|g.2145.peg.281)

250. 10-methyl-3-oxo-undecanoyl-ACP:NADP+ oxidoreductase, EC 1.1.1.0
   NADPH + H+ + 10-methyl-3-oxo-undecanoyl-ACP <-> NADP + 10-methyl-3-hydroxy-undecanoyl-ACP  (cytosol_0)
   Genes: (kb|g.2145.peg.2554) or (kb|g.2145.peg.326) or (kb|g.2145.peg.1139)

251. 10-methyl-3-hydroxy-undecanoyl-ACP hydro-lyase, EC 4.2.1.0
   10-methyl-3-hydroxy-undecanoyl-ACP <-> H2O + 10-methyl-trans-undec-2-enoyl-ACP  (cytosol_0)
   Genes: kb|g.2145.peg.128

252. 2-Acetolactate methylmutase, EC 5.4.99.3
   ALCTT <-> 2-Oxo-3-hydroxyisovalerate  (cytosol_0)
   Genes: kb|g.2145.peg.2141

253. PPTT, EC 2.5.1.-, 2.5.1.33
   Isopentenyldiphosphate + pendp -> PPi + all-trans-Hexaprenyl diphosphate  (cytosol_0)
   Genes: kb|g.2145.peg.2693

254. trans-hexaprenyltranstransferase, EC 2.5.1.-, 2.5.1.30
   Isopentenyldiphosphate + all-trans-Hexaprenyl diphosphate -> PPi + all-trans-Heptaprenyl diphosphate  (cytosol_0)
   Genes: unknown gene and (kb|g.2145.peg.2693)

255. rxn12008, EC 2.5.1.-
   Isopentenyldiphosphate + all-trans-Heptaprenyl diphosphate -> PPi + Farnesylfarnesylgeraniol  (cytosol_0)
   Genes: unknown gene

256. hydrogen peroxide reductase (thioredoxin), EC 1.11.1.-
   H2O2 + trdrd -> 2 H2O + trdox  (cytosol_0)
   Genes: (kb|g.2145.peg.2923) or (kb|g.2145.peg.1881)

257. RNA transcription
   -> RNA transcription  (cytosol_0)
   Genes: unknown gene and (kb|g.2145.peg.2218) and ((kb|g.2145.peg.39) or (kb|g.2145.peg.1539)) and unknown gene and (kb|g.2145.peg.123) and unknown gene and (kb|g.2145.peg.596) and (kb|g.2145.peg.709) and (kb|g.2145.peg.1362) and (kb|g.2145.peg.537) and (kb|g.2145.peg.1469) and (kb|g.2145.peg.440) and (kb|g.2145.peg.1039)

258. Isomaltose 6-alpha-D-glucanohydrolase, EC 3.2.1.10
   H2O + Brachiose -> 2 D-Glucose  (cytosol_0)
   Genes: kb|g.2145.peg.842

259. L-Lactate dehydrogenase (ubiquinone), EC 1.1.2.3
   L-Lactate + Ubiquinone-8 -> Pyruvate + Ubiquinol-8  (cytosol_0)
   Genes: kb|g.2145.peg.2580

260. rxn05938, EC 1.2.7.1
   CO2 + Acetyl-CoA + H+ + Reducedferredoxin <-> CoA + Pyruvate + Oxidizedferredoxin  (cytosol_0)
   Genes: kb|g.2145.peg.2798

261. 2-Acetolactate pyruvate-lyase (carboxylating), EC 2.2.1.6
   TPP + ALCTT <-> Pyruvate + 2-Hydroxyethyl-ThPP  (cytosol_0)
   Genes: (kb|g.2145.peg.455) and (kb|g.2145.peg.2702)

262. (S)-2-Aceto-2-hydroxybutanoate pyruvate-lyase (carboxylating), EC 2.2.1.6
   2-Oxobutyrate + 2-Hydroxyethyl-ThPP <-> TPP + 2-Aceto-2-hydroxybutanoate  (cytosol_0)
   Genes: (kb|g.2145.peg.455) and (kb|g.2145.peg.2702)

263. 4-methyl-pentanoyl-ACP:malonyl-[acyl-carrier-protein] C-acyltransferase (decarboxylating), EC 2.3.1.0
   H+ + Malonyl-acyl-carrierprotein- + 4-methyl-pentanoyl-ACP -> CO2 + ACP + 6-methyl-3-oxo-heptanoyl-ACP  (cytosol_0)
   Genes: (kb|g.2145.peg.1331) and (kb|g.2145.peg.281)

264. 6-methyl-3-oxo-heptanoyl-ACP:NADP+ oxidoreductase, EC 1.1.1.0
   NADPH + H+ + 6-methyl-3-oxo-heptanoyl-ACP <-> NADP + 6-methyl-3-hydroxy-heptanoyl-ACP  (cytosol_0)
   Genes: (kb|g.2145.peg.2554) or (kb|g.2145.peg.326) or (kb|g.2145.peg.1139)

265. 6-methyl-3-hydroxy-heptanoyl-ACP hydro-lyase, EC 4.2.1.0
   6-methyl-3-hydroxy-heptanoyl-ACP <-> H2O + 6-methyl-trans-hept-2-enoyl-ACP  (cytosol_0)
   Genes: kb|g.2145.peg.128

266. MECDPDH
   NADH + H+ + 2-C-methyl-D-erythritol2-4-cyclodiphosphate -> H2O + NAD + 1-Hydroxy-2-methyl-2-butenyl 4-diphosphate  (cytosol_0)
   Genes: kb|g.2145.peg.667

267. guanylate kinase (GMP:dATP)
   dATP + GMP <-> GDP + dADP  (cytosol_0)
   Genes: kb|g.2145.peg.2846

268. 4-amino-5-hydroxymethyl-2-methylpyrimidine synthetase
   H2O + AIR <-> 0.5 O2 + Phosphate + 2 H+ + Glycolaldehyde + Toxopyrimidine  (cytosol_0)
   Genes: kb|g.2145.peg.2376

269. 12-methyl-tridecanoyl-ACP:malonyl-[acyl-carrier-protein] C-acyltransferase (decarboxylating), EC 2.3.1.0
   H+ + Malonyl-acyl-carrierprotein- + 12-methyl-tridecanoyl-ACP -> CO2 + ACP + 14-methyl-3-oxo-pentadecanoyl-ACP  (cytosol_0)
   Genes: (kb|g.2145.peg.1331) and (kb|g.2145.peg.281)

270. 14-methyl-3-oxo-pentadecanoyl-ACP:NADP+ oxidoreductase, EC 1.1.1.0
   NADPH + H+ + 14-methyl-3-oxo-pentadecanoyl-ACP <-> NADP + 14-methyl-3-hydroxy-pentadecanoyl-ACP  (cytosol_0)
   Genes: (kb|g.2145.peg.2554) or (kb|g.2145.peg.326) or (kb|g.2145.peg.1139)

271. 14-methyl-3-hydroxy-pentadecanoyl-ACP hydro-lyase, EC 4.2.1.0
   14-methyl-3-hydroxy-pentadecanoyl-ACP <-> H2O + 14-methyl-trans-pentadec-2-enoyl-ACP  (cytosol_0)
   Genes: kb|g.2145.peg.128

272. adenylate kinase (Inorganic triphosphate)
   AMP + H+ + Triphosphate <-> ADP + PPi  (cytosol_0)
   Genes: kb|g.2145.peg.621

273. Lysophospholipase L2 (2-acylglycerophosphotidate, n-C14:1), EC 3.1.1.5
   H2O + 2-tetradec-7-enoyl-sn-glycerol 3-phosphate -> H+ + Glycerol-3-phosphate + tetradecenoate  (cytosol_0)
   Genes: kb|g.2145.peg.1262

274. 10-methyl-undecanoyl-ACP:malonyl-[acyl-carrier-protein] C-acyltransferase (decarboxylating), EC 2.3.1.0
   H+ + Malonyl-acyl-carrierprotein- + 10-methyl-undecanoyl-ACP -> CO2 + ACP + 12-methyl-3-oxo-tridecanoyl-ACP  (cytosol_0)
   Genes: (kb|g.2145.peg.1331) and (kb|g.2145.peg.281)

275. 12-methyl-3-oxo-tridecanoyl-ACP:NADP+ oxidoreductase, EC 1.1.1.0
   NADPH + H+ + 12-methyl-3-oxo-tridecanoyl-ACP <-> NADP + 12-methyl-3-hydroxy-tridecanoyl-ACP  (cytosol_0)
   Genes: (kb|g.2145.peg.2554) or (kb|g.2145.peg.326) or (kb|g.2145.peg.1139)

276. 12-methyl-3-hydroxy-tridecanoyl-ACP hydro-lyase, EC 4.2.1.0
   12-methyl-3-hydroxy-tridecanoyl-ACP <-> H2O + 12-methyl-trans-tridec-2-enoyl-ACP  (cytosol_0)
   Genes: kb|g.2145.peg.128

277. Undecaprenyl-diphospho-N-acetylmuramoyl-(N-acetylglucosamine)-, EC 6.3.1.2
   ATP + NH3 + Undecaprenyl-diphospho-N-acetylmuramoyl-(N-acetylglucosamine)-L-alanyl-D-glutamyl-L-lysyl-D-alanyl-D-alanine -> ADP + Phosphate + H+ + Undecaprenyl-diphospho-N-acetylmuramoyl-(N-acetylglucosamine)-L-alanyl-D-glutaminyl-L-lysyl-D-alanyl-D-alanine  (cytosol_0)
   Genes: kb|g.2145.peg.2148

278. aminopeptidase
   H2O + gly-pro-L -> Glycine + H+ + L-Proline  (cytosol_0)
   Genes: (kb|g.2145.peg.2515) or ((kb|g.2145.peg.1961) or (kb|g.2145.peg.101))

279. aminopeptidase, EC 3.4.13.18
   H2O + Ala-Leu -> L-Alanine + L-Leucine  (cytosol_0)
   Genes: (kb|g.2145.peg.2515) or ((kb|g.2145.peg.1961) or (kb|g.2145.peg.101))

280. Maltodextrin glucosidase (dextrin)
   5 H2O + Dextrin -> 6 D-Glucose  (cytosol_0)
   Genes: kb|g.2145.peg.842

281. rxn04132
   H2O + 5-Hydroxyisourate -> CO2 + (R)-Allantoin  (cytosol_0)
   Genes: unknown gene

282. rxn04133
   H2O + 5-Hydroxyisourate -> CO2 + Allantoin  (cytosol_0)
   Genes: unknown gene

283. sirohydrochlorin cobaltochelatase, EC 4.99.1.3
   Cobalt-precorrin 2 -> Co2+ + Precorrin 2  (cytosol_0)
   Genes: unknown gene

284. 2-octaprenylphenol hydroxylase
   O2 + 2 2-Octaprenylphenol -> 2 2-Octaprenyl-6-hydroxyphenol  (cytosol_0)
   Genes: unknown gene

285. fumarate reductase, EC 1.3.99.1
   Fumarate + 2-Demethylmenaquinol 8 -> Succinate + 2-Demethylmenaquinone 8  (cytosol_0)
   Genes: unknown gene

286. 2-octaprenyl-6-methoxyphenol hydroxylase
   O2 + 2-Octaprenyl-6-methoxyphenol -> H2O + 2-Octaprenyl-6-methoxy-1,4-benzoquinone  (cytosol_0)
   Genes: unknown gene

287. phospho-L-threonine phosphatase (periplasmic)
   H2O + L-Threonine phosphate -> Phosphate + H+ + L-Threonine  (cytosol_0)
   Genes: unknown gene

288. TECA4S
   H2O + 30 UDP-glucose + 30 UDP-N-acetyl-D-galactosamine -> 30 UDP + 30 UMP + tcam  (cytosol_0)
   Genes: unknown gene

289. CDP-glycerol:poly(glycerophosphate) glycerophosphotransferase, EC 2.7.8.12
   45 CDPglycerol + N-Acetyl-beta-D-mannosaminyl-1,4-N-acetyl-D- glucosaminyldiphosphoundecaprenol -> 45 CMP + Prenol-45n teichoic acid  (cytosol_0)
   Genes: unknown gene

290. Poly(glycerol-phosphate) alpha-glucosyltransferase, EC 2.4.1.52
   45 UDP-glucose + Prenol-45n teichoic acid -> 45 UDP + Prenol-45n teichoic acid-glucose substituted  (cytosol_0)
   Genes: unknown gene

291. D-alanine-poly(phosphoribitol) ligase, EC 6.1.1.13
   45 ATP + 45 D-Alanine + Prenol-45n teichoic acid -> 45 PPi + 45 AMP + Prenol-45n teichoic acid-alanine substituted  (cytosol_0)
   Genes: unknown gene

292. cob(II)yrinic acid a,c-diamide reductase
   NAD + H+ + 2 Cob(I)yrinate diamide -> NADH + 2 Cob(II)yrinate diamide  (cytosol_0)
   Genes: unknown gene

293. S-adenosyl-L-methionine:cobalt-factor-II C20-methyltransferase, EC 2.1.1.151
   S-Adenosyl-L-methionine + Cobalt-precorrin 2 <-> S-Adenosyl-homocysteine + H+ + Cobalt-precorrin 3  (cytosol_0)
   Genes: kb|g.2145.peg.555

294. S-adenosylmethione:2-demthylmenaquinone methyltransferase (menaquinone 7)
   S-Adenosyl-homocysteine + H+ + Menaquinone 7 -> S-Adenosyl-L-methionine + 2dmmq7  (cytosol_0)
   Genes: unknown gene

295. DHNAOT7
   NADH + CO2 + PPi + 2dmmq7 -> NAD + 1-4-Dihydroxy-2-naphthoate + all-trans-Heptaprenyl diphosphate  (cytosol_0)
   Genes: unknown gene

296. glycogen synthase (ADPGlc), EC 2.4.1.21
   ADPglucose + glycogen(n-1) <-> ADP + Glycogen  (cytosol_0)
   Genes: kb|g.2145.peg.33

297. cpd00155 phosphorylase
   Phosphate + H+ + Glycogen <-> Glucose-1-phosphate + glycogen(n-1)  (cytosol_0)
   Genes: (kb|g.2145.peg.1712) or (kb|g.2145.peg.1358)

298. Acetyl-CoA:carbon-dioxide ligase (ADP-forming), EC 6.4.1.2
   Acetyl-CoA + Carboxybiotin-carboxyl-carrier protein -> Malonyl-CoA + Holo-[carboxylase]  (cytosol_0)
   Genes: (kb|g.2145.peg.2828) and ((kb|g.2145.peg.940) or (kb|g.2145.peg.2828))

299. biotin-carboxyl-carrier-protein:carbon-dioxide ligase (ADP-forming), EC 6.3.4.14
   ATP + H2CO3 + Holo-[carboxylase] <-> ADP + Phosphate + H+ + Carboxybiotin-carboxyl-carrier protein  (cytosol_0)
   Genes: (kb|g.2145.peg.215) and (kb|g.2145.peg.106) and ((kb|g.2145.peg.1199) or (kb|g.2145.peg.2245)) and ((kb|g.2145.peg.1199) or (kb|g.2145.peg.2245))

300. L-Lactate dehydrogenase (menaquinone), EC 1.1.2.3
   L-Lactate + Menaquinone 8 -> Pyruvate + Menaquinol 8  (cytosol_0)
   Genes: kb|g.2145.peg.2580

301. nitrite Reductase (Menaquinole-8, periplasm)
   2 H+ + Nitrite + 3 Menaquinol 8 -> 2 H2O + NH3 + 3 Menaquinone 8  (cytosol_0)
   Genes: unknown gene

302. dihydroorotic acid (menaquinone-8), EC 1.3.3.1
   S-Dihydroorotate + Menaquinone 8 -> Orotate + Menaquinol 8  (cytosol_0)
   Genes: (kb|g.2145.peg.580) and (kb|g.2145.peg.259)